One subsystem of GCA_003697165.2 (dienerlab/2026_strain_course), a genome-scale metabolic model of an organism or community that the file does not name: 6 reactions and 7 genes.

1. ATP:shikimate 3-phosphotransferase, EC 2.7.1.71
   ATP + Shikimate → H+ + ADP + 3-phosphoshikimate  (cytosol)
   Genes: CP033092_2_337 or CP033092_2_3411

2. Phosphoenolpyruvate:3-phosphoshikimate 5-O-(1-carboxyvinyl)-transferase, EC 2.5.1.19
   Phosphoenolpyruvate + 3-phosphoshikimate ⇌ Phosphate + 5-O--1-Carboxyvinyl-3-phosphoshikimate  (cytosol)
   Genes: CP033092_2_2951

3. 5-O-(1-Carboxyvinyl)-3-phosphoshikimate phosphate-lyase (chorismate-forming), EC 4.2.3.5
   5-O--1-Carboxyvinyl-3-phosphoshikimate → Phosphate + Chorismate  (cytosol)
   Genes: CP033092_2_1512

4. Shikimate:NADP+ 3-oxidoreductase, EC 1.1.1.282
   NADP + Shikimate ⇌ H+ + NADPH + 3-Dehydroshikimate  (cytosol)
   Genes: CP033092_2_2194 or CP033092_2_441

5. Shikimate:NADP+ 5-oxidoreductase, EC 1.1.1.25
   NADP + Shikimate ⇌ H+ + NADPH + 5-Dehydroshikimate  (cytosol)
   Genes: CP033092_2_2194 or CP033092_2_441

6. 3-Dehydroquinate hydro-lyase, EC 4.2.1.10
   5-Dehydroquinate → H2O + 3-Dehydroshikimate  (cytosol)
   Genes: CP033092_2_2193

Genes: CP033092_2_1512, CP033092_2_337, CP033092_2_3411, CP033092_2_2194, CP033092_2_441, CP033092_2_2193, CP033092_2_2951

Subsystem: chorismate biosynthesis from 3-dehydroquinate